One subsystem of Path2Models BMID000000141257, a genome-scale metabolic model of Bacillus thuringiensis (strain BMB171): 3 reactions and 3 genes.
The model assigns no subsystems; reactions are grouped by the KEGG pathway of their KEGG reaction, so a group may be only a fragment of its pathway. Arrows are two-way because the pipeline did not curate directions.

1. vestitone:NADP+ oxidoreductase, EC 1.3.1.45
   H(+) + 2'-Hydroformononetin + NADPH ⇌ vestitone + NADP(+)  (intracellular)
   Genes: BMB171_C2740 or MetaCyc_GJBQ_2855_MONOMER or MetaCyc_GJBQ_5187_MONOMER

2. (+)-sophorol:NADP+ oxidoreductase, EC 1.3.1.45
   H(+) + H(+) + NADPH + 2'-hydroxypseudobaptigenin ⇌ NADP(+) + (+)-Sophorol  (intracellular)
   Genes: BMB171_C2740

3. (-)-sophorol:NADP+ oxidoreductase, EC 1.3.1.45
   H(+) + H(+) + NADPH + 2'-hydroxypseudobaptigenin ⇌ NADP(+) + (-)-sophorol  (intracellular)
   Genes: MetaCyc_GJBQ_2855_MONOMER or MetaCyc_GJBQ_5187_MONOMER

Genes: BMB171_C2740, MetaCyc_GJBQ_2855_MONOMER, MetaCyc_GJBQ_5187_MONOMER

Subsystem: Isoflavonoid biosynthesis